SRR9274653.asm1 (Gibbons-Lab/2021_microbiome_course_data): Glycerophospholipid metabolism
Organism: an organism or community that the file does not name
88 reactions and 9 genes.
The model file names no subsystems; reactions are grouped by the subsystem or pathway that their identifiers have in BiGG, VMH, KEGG or MetaCyc, so a group may be only a fragment of its pathway.

1. 2-acyl-glycerophospho-ethanolamine acyltransferase (n-C12:0) (2AGPEAT120)
   2-Acyl-sn-glycero-3-phosphoethanolamine (n-C12:0) + ATP + Dodecanoate (n-C12:0) -> AMP + Phosphatidylethanolamine (didodecanoyl, n-C12:0) + Diphosphate  (cytosol)
   Genes: k141_20_28

2. 2-acyl-glycerophospho-ethanolamine acyltransferase (n-C14:0) (2AGPEAT140)
   2-Acyl-sn-glycero-3-phosphoethanolamine (n-C14:0) + ATP + Tetradecanoate (n-C14:0) -> AMP + Phosphatidylethanolamine (ditetradecanoyl, n-C14:0) + Diphosphate  (cytosol)
   Genes: k141_20_28

3. 2-acyl-glycerophospho-ethanolamine acyltransferase (n-C16:0) (2AGPEAT160), EC 2.3.1.40
   2-Acyl-sn-glycero-3-phosphoethanolamine (n-C16:0) + ATP + Hexadecanoate (n-C16:0) -> AMP + Phosphatidylethanolamine (dihexadecanoyl, n-C16:0) + Diphosphate  (cytosol)
   Genes: k141_20_28

4. 2-acyl-glycerophospho-ethanolamine acyltransferase (n-C18:0) (2AGPEAT180), EC 2.3.1.40
   2-Acyl-sn-glycero-3-phosphoethanolamine (n-C18:0) + ATP + Octadecanoate (n-C18:0) -> AMP + Phosphatidylethanolamine (dioctadecanoyl, n-C18:0) + Diphosphate  (cytosol)
   Genes: k141_20_28

5. 2-acyl-glycerophospho-ethanolamine acyltransferase (n-C18:1) (2AGPEAT181)
   2-Acyl-sn-glycero-3-phosphoethanolamine (n-C18:1) + ATP + Octadecenoate (n-C18:1) -> AMP + Phosphatidylethanolamine (dioctadec-11-enoyl, n-C18:1) + Diphosphate  (cytosol)
   Genes: k141_20_28

6. 2-acyl-glycerophospho-glycerol acyltransferase (n-C12:0) (2AGPGAT120)
   2-Acyl-sn-glycero-3-phosphoglycerol (n-C12:0) + ATP + Dodecanoate (n-C12:0) -> AMP + Phosphatidylglycerol (didodecanoyl, n-C12:0) + Diphosphate  (cytosol)
   Genes: k141_20_28

7. 2-acyl-glycerophospho-glycerol acyltransferase (n-C14:0) (2AGPGAT140)
   2-Acyl-sn-glycero-3-phosphoglycerol (n-C14:0) + ATP + Tetradecanoate (n-C14:0) -> AMP + Phosphatidylglycerol (ditetradecanoyl, n-C14:0) + Diphosphate  (cytosol)
   Genes: k141_20_28

8. 2-acyl-glycerophospho-glycerol acyltransferase (n-C16:0) (2AGPGAT160)
   2-Acyl-sn-glycero-3-phosphoglycerol (n-C16:0) + ATP + Hexadecanoate (n-C16:0) -> AMP + Phosphatidylglycerol (dihexadecanoyl, n-C16:0) + Diphosphate  (cytosol)
   Genes: k141_20_28

9. Cardiolipin synthase (n-C16:0) (CLPNS160)
   2 Phosphatidylglycerol (dihexadecanoyl, n-C16:0) <-> Cardiolipin (tetrahexadecanoyl, n-C16:0) + Glycerol  (cytosol)

10. CLS
   CDP-1,2-dihexadecanoylglycerol + Phosphatidylglycerol (dihexadecanoyl, n-C16:0) <-> Cardiolipin (tetrahexadecanoyl, n-C16:0) + CMP + H+  (cytosol)

11. 2-acyl-glycerophospho-glycerol acyltransferase (n-C18:0) (2AGPGAT180)
   2-Acyl-sn-glycero-3-phosphoglycerol (n-C18:0) + ATP + Octadecanoate (n-C18:0) -> AMP + Phosphatidylglycerol (dioctadecanoyl, n-C18:0) + Diphosphate  (cytosol)
   Genes: k141_20_28

12. 2-acyl-glycerophospho-glycerol acyltransferase (n-C18:1) (2AGPGAT181)
   2-Acyl-sn-glycero-3-phosphoglycerol (n-C18:1) + ATP + Octadecenoate (n-C18:1) -> AMP + Phosphatidylglycerol (dioctadec-11-enoyl, n-C18:1) + Diphosphate  (cytosol)
   Genes: k141_20_28

13. Diacylglycerol kinase (n-C14:0) (DAGK140)
   1,2-Diacyl-sn-glycerol (ditetradecanoyl, n-C14:0) + ATP -> ADP + H+ + 1,2-ditetradecanoyl-sn-glycerol 3-phosphate  (cytosol)

14. CDP-diacylglycerol synthetase (n-C14:0) (DASYN140), EC 2.7.7.41
   CTP + H+ + 1,2-ditetradecanoyl-sn-glycerol 3-phosphate -> CDP-1,2-ditetradecanoylglycerol + Diphosphate  (cytosol)
   Genes: k141_30_27

15. Phosphatidylglycerol synthase (n-C14:0) (PGSA140)
   CDP-1,2-ditetradecanoylglycerol + Glycerol 3-phosphate -> CMP + H+ + Phosphatidylglycerophosphate (ditetradecanoyl, n-C14:0)  (cytosol)
   Genes: k141_23_62 or k141_30_16

16. Diacylglycerol kinase (n-C14:1) (DAGK141)
   1,2-Diacyl-sn-glycerol (ditetradec-7-enoyl, n-C14:1) + ATP -> ADP + H+ + 1,2-ditetradec-7-enoyl-sn-glycerol 3-phosphate  (cytosol)

17. CDP-diacylglycerol synthetase (n-C14:1) (DASYN141), EC 2.7.7.41
   CTP + H+ + 1,2-ditetradec-7-enoyl-sn-glycerol 3-phosphate -> CDP-1,2-ditetradec-7-enoylglycerol + Diphosphate  (cytosol)
   Genes: k141_30_27

18. Phosphatidylglycerol synthase (n-C14:1) (PGSA141)
   CDP-1,2-ditetradec-7-enoylglycerol + Glycerol 3-phosphate -> CMP + H+ + Phosphatidylglycerophosphate (ditetradec-7-enoyl, n-C14:1)  (cytosol)
   Genes: k141_23_62 or k141_30_16

19. Diacylglycerol kinase (n-C16:0) (DAGK160), EC 2.7.1.107
   1,2-Diacyl-sn-glycerol (dihexadecanoyl, n-C16:0) + ATP -> ADP + H+ + 1,2-dihexadecanoyl-sn-glycerol 3-phosphate  (cytosol)
   Genes: k141_0_153

20. CDP-diacylglycerol synthetase (n-C16:0) (DASYN160), EC 2.7.7.41
   CTP + H+ + 1,2-dihexadecanoyl-sn-glycerol 3-phosphate -> CDP-1,2-dihexadecanoylglycerol + Diphosphate  (cytosol)
   Genes: k141_30_27

21. CDP-Diacylglycerol pyrophostatase (n-C16:0) (CDAPPA160), EC 3.6.1.26
   CDP-1,2-dihexadecanoylglycerol + H2O -> CMP + 2 H+ + 1,2-dihexadecanoyl-sn-glycerol 3-phosphate  (cytosol)

22. Phosphatidylglycerol synthase (n-C16:0) (PGSA160), EC 2.7.8.5
   CDP-1,2-dihexadecanoylglycerol + Glycerol 3-phosphate -> CMP + H+ + Phosphatidylglycerophosphate (dihexadecanoyl, n-C16:0)  (cytosol)
   Genes: k141_23_62 or k141_30_16

23. Phosphatidylglycerol phosphate phosphatase (n-C16:0) (PGPP160), EC 3.1.3.27
   H2O + Phosphatidylglycerophosphate (dihexadecanoyl, n-C16:0) -> Phosphatidylglycerol (dihexadecanoyl, n-C16:0) + Phosphate  (cytosol)
   Genes: k141_24_8

24. Diacylglycerol kinase (n-C16:1) (DAGK161)
   1,2-Diacyl-sn-glycerol (dihexadec-9-enoyl, n-C16:1) + ATP -> ADP + H+ + 1,2-dihexadec-9-enoyl-sn-glycerol 3-phosphate  (cytosol)

25. CDP-diacylglycerol synthetase (n-C16:1) (DASYN161), EC 2.7.7.41
   CTP + H+ + 1,2-dihexadec-9-enoyl-sn-glycerol 3-phosphate -> CDP-1,2-dihexadec-9-enoylglycerol + Diphosphate  (cytosol)
   Genes: k141_30_27

26. Phosphatidylglycerol synthase (n-C16:1) (PGSA161), EC 2.7.8.5
   CDP-1,2-dihexadec-9-enoylglycerol + Glycerol 3-phosphate -> CMP + H+ + Phosphatidylglycerophosphate (dihexadec-9-enoyl, n-C16:1)  (cytosol)
   Genes: k141_23_62 or k141_30_16

27. Diacylglycerol kinase (n-C18:0) (DAGK180)
   1,2-Diacyl-sn-glycerol (dioctadecanoyl, n-C18:0) + ATP -> ADP + H+ + 1,2-dioctadecanoyl-sn-glycerol 3-phosphate  (cytosol)

28. CDP-diacylglycerol synthetase (n-C18:0) (DASYN180), EC 2.7.7.41
   CTP + H+ + 1,2-dioctadecanoyl-sn-glycerol 3-phosphate -> CDP-1,2-dioctadecanoylglycerol + Diphosphate  (cytosol)
   Genes: k141_30_27

29. Phosphatidylglycerol synthase (n-C18:0) (PGSA180), EC 2.7.8.5
   CDP-1,2-dioctadecanoylglycerol + Glycerol 3-phosphate -> CMP + H+ + Phosphatidylglycerophosphate (dioctadecanoyl, n-C18:0)  (cytosol)
   Genes: k141_23_62 or k141_30_16

30. Diacylglycerol kinase (n-C18:1) (DAGK181)
   1,2-Diacyl-sn-glycerol (dioctadec-11-enoyl, n-C18:1) + ATP -> ADP + H+ + 1,2-dioctadec-11-enoyl-sn-glycerol 3-phosphate  (cytosol)

31. CDP-diacylglycerol synthetase (n-C18:1) (DASYN181), EC 2.7.7.41
   CTP + H+ + 1,2-dioctadec-11-enoyl-sn-glycerol 3-phosphate -> CDP-1,2-dioctadec-11-enoylglycerol + Diphosphate  (cytosol)
   Genes: k141_30_27

32. Phosphatidylglycerol synthase (n-C18:1) (PGSA181), EC 2.7.8.5
   CDP-1,2-dioctadec-11-enoylglycerol + Glycerol 3-phosphate -> CMP + H+ + Phosphatidylglycerophosphate (dioctadec-11-enoyl, n-C18:1)  (cytosol)
   Genes: k141_23_62 or k141_30_16

33. Glycerol 3 phosphate dehydrogenase  NAD (G3PD1ir), EC 1.1.1.8, 1.1.1.94
   Dihydroxyacetone phosphate + H+ + NADH <-> Glycerol 3-phosphate + NAD+  (cytosol)
   Genes: k141_0_200

34. Glycerol-3-phosphate acyltransferase (C12:0) (G3PAT120), EC 2.3.1.15
   Dodecanoyl-ACP (n-C12:0ACP) + Glycerol 3-phosphate -> 1-dodecanoyl-sn-glycerol 3-phosphate + Acyl carrier protein  (cytosol)

35. 1-tetradecanoyl-sn-glycerol 3-phosphate O-acyltransferase (n-C12:0) (AGPAT120), EC 2.3.1.51
   1-dodecanoyl-sn-glycerol 3-phosphate + Dodecanoyl-ACP (n-C12:0ACP) -> Acyl carrier protein + 1,2-didodecanoyl-sn-glycerol 3-phosphate  (cytosol)
   Genes: k141_23_51

36. CDP-diacylglycerol synthetase (n-C12:0) (DASYN120), EC 2.7.7.41
   CTP + H+ + 1,2-didodecanoyl-sn-glycerol 3-phosphate -> CDP-1,2-didodecanoylglycerol + Diphosphate  (cytosol)
   Genes: k141_30_27

37. Phosphatidylglycerol synthase (n-C12:0) (PGSA120), EC 2.7.8.5
   CDP-1,2-didodecanoylglycerol + Glycerol 3-phosphate -> CMP + H+ + Phosphatidylglycerophosphate (didodecanoyl, n-C12:0)  (cytosol)
   Genes: k141_23_62 or k141_30_16

38. Glycerol-3-phosphate acyltransferase (C14:1) (G3PAT141), EC 2.3.1.15
   Glycerol 3-phosphate + Cis-tetradec-7-enoyl-[acyl-carrier protein] (n-C14:1) -> 1-tetradec-7-enoyl-sn-glycerol 3-phosphate + Acyl carrier protein  (cytosol)

39. 1-tetradec-7-enoyl-sn-glycerol 3-phosphate O-acyltransferase (n-C14:1) (AGPAT141), EC 2.3.1.51
   1-tetradec-7-enoyl-sn-glycerol 3-phosphate + Cis-tetradec-7-enoyl-[acyl-carrier protein] (n-C14:1) -> Acyl carrier protein + 1,2-ditetradec-7-enoyl-sn-glycerol 3-phosphate  (cytosol)
   Genes: k141_23_51

40. Glycerol-3-phosphate acyltransferase (C16:1) (G3PAT161), EC 2.3.1.15
   Glycerol 3-phosphate + Cis-hexadec-9-enoyl-[acyl-carrier protein] (n-C16:1) -> 1-hexadec-9-enoyl-sn-glycerol 3-phosphate + Acyl carrier protein  (cytosol)

41. 1-hexadec-7-enoyl-sn-glycerol 3-phosphate O-acyltransferase (n-C16:1) (AGPAT161), EC 2.3.1.51
   1-hexadec-9-enoyl-sn-glycerol 3-phosphate + Cis-hexadec-9-enoyl-[acyl-carrier protein] (n-C16:1) -> Acyl carrier protein + 1,2-dihexadec-9-enoyl-sn-glycerol 3-phosphate  (cytosol)
   Genes: k141_23_51

42. Glycerophosphodiester phosphodiesterase (Glycerophosphocholine) (GPDDA1), EC 3.1.4.2, 3.1.4.46
   Sn-Glycero-3-phosphocholine + H2O -> Choline + Glycerol 3-phosphate + H+  (cytosol)
   Genes: k141_0_141

43. Glycerophosphodiester phosphodiesterase (Glycerophosphoethanolamine) (GPDDA2), EC 3.1.4.2, 3.1.4.46
   Sn-Glycero-3-phosphoethanolamine + H2O -> Ethanolamine + Glycerol 3-phosphate + H+  (cytosol)
   Genes: k141_0_141

44. Glycerophosphodiester phosphodiesterase (Glycerophosphoinositol) (GPDDA5), EC 3.1.4.44
   Sn-Glycero-3-phospho-1-inositol + H2O -> Glycerol 3-phosphate + H+ + Myo-Inositol  (cytosol)
   Genes: k141_0_141

45. Lysophospholipase L2 (2-acylglycerophosphoglycerol, n-C14:1) (LPLIPAL2G141)
   2-Acyl-sn-glycero-3-phosphoglycerol (n-C14:1) + H2O -> Glycerophosphoglycerol + H+ + Tetradecenoate (n-C14:1)  (cytosol)

46. Glycerophosphodiester phosphodiesterase (Glycerophosphoglycerol) (GPDDA4), EC 3.1.4.46
   Glycerophosphoglycerol + H2O -> Glycerol 3-phosphate + Glycerol + H+  (cytosol)
   Genes: k141_0_141

47. 2-acyl-glycerophospho-ethanolamine acyltransferase (n-C14:1) (2AGPEAT141)
   2-Acyl-sn-glycero-3-phosphoethanolamine (n-C14:1) + ATP + Tetradecenoate (n-C14:1) -> AMP + Phosphatidylethanolamine (ditetradec-7-enoyl, n-C14:1) + Diphosphate  (cytosol)
   Genes: k141_20_28

48. 2-acyl-glycerophospho-glycerol acyltransferase (n-C14:1) (2AGPGAT141)
   2-Acyl-sn-glycero-3-phosphoglycerol (n-C14:1) + ATP + Tetradecenoate (n-C14:1) -> AMP + Phosphatidylglycerol (ditetradec-7-enoyl, n-C14:1) + Diphosphate  (cytosol)
   Genes: k141_20_28

49. Lysophospholipase L2 (2-acylglycerophosphoglycerol, n-C16:1) (LPLIPAL2G161)
   2-Acyl-sn-glycero-3-phosphoglycerol (n-C16:1) + H2O -> Glycerophosphoglycerol + H+ + Hexadecenoate (n-C16:1)  (cytosol)

50. 2-acyl-glycerophospho-ethanolamine acyltransferase (n-C16:1) (2AGPEAT161)
   2-Acyl-sn-glycero-3-phosphoethanolamine (n-C16:1) + ATP + Hexadecenoate (n-C16:1) -> AMP + Phosphatidylethanolamine (dihexadec-9enoyl, n-C16:1) + Diphosphate  (cytosol)
   Genes: k141_20_28

51. 2-acyl-glycerophospho-glycerol acyltransferase (n-C16:1) (2AGPGAT161)
   2-Acyl-sn-glycero-3-phosphoglycerol (n-C16:1) + ATP + Hexadecenoate (n-C16:1) -> AMP + Phosphatidylglycerol (dihexadec-9-enoyl, n-C16:1) + Diphosphate  (cytosol)
   Genes: k141_20_28

52. Phosphatidate phosphatase (periplasmic, n-C14:1) (PAPA141pp)
   H2O + 1,2-ditetradec-7-enoyl-sn-glycerol 3-phosphate -> 1,2-Diacyl-sn-glycerol (ditetradec-7-enoyl, n-C14:1) + Phosphate  (periplasm)

53. Phosphatidate phosphatase (periplasmic, n-C16:0) (PAPA160pp), EC 3.1.3.4
   H2O + 1,2-dihexadecanoyl-sn-glycerol 3-phosphate -> 1,2-Diacyl-sn-glycerol (dihexadecanoyl, n-C16:0) + Phosphate  (periplasm)

54. Phosphatidate phosphatase (periplasmic, n-C16:1) (PAPA161pp)
   H2O + 1,2-dihexadec-9-enoyl-sn-glycerol 3-phosphate -> 1,2-Diacyl-sn-glycerol (dihexadec-9-enoyl, n-C16:1) + Phosphate  (periplasm)

55. Phosphatidylglycerol phosphate phosphatase (periplasm, n-C14:0) (PGPP120pp), EC 3.1.3.27
   H2O + Phosphatidylglycerophosphate (didodecanoyl, n-C12:0) -> Phosphatidylglycerol (didodecanoyl, n-C12:0) + Phosphate  (periplasm)

56. Phospholipase A1 (phosphatidylglycerol, n-C12:0) (periplasm) (PLIPA1G120pp)
   H2O + Phosphatidylglycerol (didodecanoyl, n-C12:0) -> 2-Acyl-sn-glycero-3-phosphoglycerol (n-C12:0) + Dodecanoate (n-C12:0) + H+  (periplasm)

57. Phospholipase A2 (phosphatidylglycerol, n-C12:0) (periplasm) (PLIPA2G120pp)
   H2O + Phosphatidylglycerol (didodecanoyl, n-C12:0) -> 1-Acyl-sn-glycero-3-phosphoglycerol (n-C12:0) + Dodecanoate (n-C12:0) + H+  (periplasm)

58. Lysophospholipase L1 (2-acylglycerophosphoglycerol, n-C12:0) (periplasm) (LPLIPAL1G120pp)
   1-Acyl-sn-glycero-3-phosphoglycerol (n-C12:0) + H2O -> Dodecanoate (n-C12:0) + Glycerophosphoglycerol + H+  (periplasm)

59. Phosphatidylglycerol phosphate phosphatase (periplasm, n-C14:0) (PGPP140pp)
   H2O + Phosphatidylglycerophosphate (ditetradecanoyl, n-C14:0) -> Phosphatidylglycerol (ditetradecanoyl, n-C14:0) + Phosphate  (periplasm)

60. Cardiolipin synthase (periplasmic, n-C14:0) (CLPNS140pp)
   2 Phosphatidylglycerol (ditetradecanoyl, n-C14:0) <-> Cardiolipin (tetratetradecanoyl, n-C14:0) + Glycerol  (periplasm)

61. Cardiolipin hydrolase (periplasm, n-C14:0) (CLPNH140pp)
   Cardiolipin (tetratetradecanoyl, n-C14:0) + H2O -> H+ + 1,2-ditetradecanoyl-sn-glycerol 3-phosphate + Phosphatidylglycerol (ditetradecanoyl, n-C14:0)  (periplasm)

62. Phosphatidate phosphatase (periplasmic, n-C14:0) (PAPA140pp)
   H2O + 1,2-ditetradecanoyl-sn-glycerol 3-phosphate -> 1,2-Diacyl-sn-glycerol (ditetradecanoyl, n-C14:0) + Phosphate  (periplasm)

63. Phospholipase A1 (phosphatidylglycerol, n-C14:0) (periplasm) (PLIPA1G140pp)
   H2O + Phosphatidylglycerol (ditetradecanoyl, n-C14:0) -> 2-Acyl-sn-glycero-3-phosphoglycerol (n-C14:0) + H+ + Tetradecanoate (n-C14:0)  (periplasm)

64. Cardiolipin synthase (periplasmic, n-C18:0) (CLPNS180pp)
   2 Phosphatidylglycerol (dioctadecanoyl, n-C18:0) <-> Cardiolipin (tetraoctadecanoyl, n-C18:0) + Glycerol  (periplasm)

65. Cardiolipin hydrolase (periplasm, n-C18:0) (CLPNH180pp)
   Cardiolipin (tetraoctadecanoyl, n-C18:0) + H2O -> H+ + 1,2-dioctadecanoyl-sn-glycerol 3-phosphate + Phosphatidylglycerol (dioctadecanoyl, n-C18:0)  (periplasm)

66. Phosphatidate phosphatase (periplasmic, n-C18:0) (PAPA180pp)
   H2O + 1,2-dioctadecanoyl-sn-glycerol 3-phosphate -> 1,2-Diacyl-sn-glycerol (dioctadecanoyl, n-C18:0) + Phosphate  (periplasm)

67. Phospholipase A1 (phosphatidylglycerol, n-C18:0) (periplasm) (PLIPA1G180pp)
   H2O + Phosphatidylglycerol (dioctadecanoyl, n-C18:0) -> 2-Acyl-sn-glycero-3-phosphoglycerol (n-C18:0) + H+ + Octadecanoate (n-C18:0)  (periplasm)

68. Cardiolipin synthase (periplasmic, n-C18:1) (CLPNS181pp)
   2 Phosphatidylglycerol (dioctadec-11-enoyl, n-C18:1) <-> Cardiolipin (tetraoctadec-11-enoyl, n-C18:1) + Glycerol  (periplasm)

69. Cardiolipin hydrolase (periplasm, n-C18:1) (CLPNH181pp)
   Cardiolipin (tetraoctadec-11-enoyl, n-C18:1) + H2O -> H+ + 1,2-dioctadec-11-enoyl-sn-glycerol 3-phosphate + Phosphatidylglycerol (dioctadec-11-enoyl, n-C18:1)  (periplasm)

70. Phosphatidate phosphatase (periplasmic, n-C18:1) (PAPA181pp)
   H2O + 1,2-dioctadec-11-enoyl-sn-glycerol 3-phosphate -> 1,2-Diacyl-sn-glycerol (dioctadec-11-enoyl, n-C18:1) + Phosphate  (periplasm)

71. Phospholipase A1 (phosphatidylglycerol, n-C18:1) (periplasm) (PLIPA1G181pp)
   H2O + Phosphatidylglycerol (dioctadec-11-enoyl, n-C18:1) -> 2-Acyl-sn-glycero-3-phosphoglycerol (n-C18:1) + H+ + Octadecenoate (n-C18:1)  (periplasm)

72. Phosphatidylglycerol phosphate phosphatase (periplasm, n-C14:1) (PGPP141pp)
   H2O + Phosphatidylglycerophosphate (ditetradec-7-enoyl, n-C14:1) -> Phosphatidylglycerol (ditetradec-7-enoyl, n-C14:1) + Phosphate  (periplasm)

73. Phospholipase A1 (phosphatidylglycerol, n-C14:1) (periplasm) (PLIPA1G141pp)
   H2O + Phosphatidylglycerol (ditetradec-7-enoyl, n-C14:1) -> 2-Acyl-sn-glycero-3-phosphoglycerol (n-C14:1) + H+ + Tetradecenoate (n-C14:1)  (periplasm)

74. Phosphatidylglycerol phosphate phosphatase (periplasm, n-C16:0) (PGPP160pp), EC 3.1.3.27
   H2O + Phosphatidylglycerophosphate (dihexadecanoyl, n-C16:0) -> Phosphatidylglycerol (dihexadecanoyl, n-C16:0) + Phosphate  (periplasm)

75. Phospholipase A1 (phosphatidylglycerol, n-C16:0) (periplasm) (PLIPA1G160pp)
   H2O + Phosphatidylglycerol (dihexadecanoyl, n-C16:0) -> 2-Acyl-sn-glycero-3-phosphoglycerol (n-C16:0) + H+ + Hexadecanoate (n-C16:0)  (periplasm)

76. Phosphatidylglycerol phosphate phosphatase (periplasm, n-C16:1) (PGPP161pp), EC 3.1.3.27
   H2O + Phosphatidylglycerophosphate (dihexadec-9-enoyl, n-C16:1) -> Phosphatidylglycerol (dihexadec-9-enoyl, n-C16:1) + Phosphate  (periplasm)

77. Phospholipase A1 (phosphatidylglycerol, n-C16:1) (periplasm) (PLIPA1G161pp)
   H2O + Phosphatidylglycerol (dihexadec-9-enoyl, n-C16:1) -> 2-Acyl-sn-glycero-3-phosphoglycerol (n-C16:1) + H+ + Hexadecenoate (n-C16:1)  (periplasm)

78. Phosphatidylglycerol phosphate phosphatase (periplasm, n-C18:0) (PGPP180pp), EC 3.1.3.27
   H2O + Phosphatidylglycerophosphate (dioctadecanoyl, n-C18:0) -> Phosphatidylglycerol (dioctadecanoyl, n-C18:0) + Phosphate  (periplasm)

79. Phosphatidylglycerol phosphate phosphatase (periplasm, n-C18:1) (PGPP181pp), EC 3.1.3.27
   H2O + Phosphatidylglycerophosphate (dioctadec-11-enoyl, n-C18:1) -> Phosphatidylglycerol (dioctadec-11-enoyl, n-C18:1) + Phosphate  (periplasm)

80. Phospholipase A1 (phosphatidylethanolamine, n-C12:0) (periplasm) (PLIPA1E120pp)
   H2O + Phosphatidylethanolamine (didodecanoyl, n-C12:0) -> 2-Acyl-sn-glycero-3-phosphoethanolamine (n-C12:0) + Dodecanoate (n-C12:0) + H+  (periplasm)

81. Phospholipase A1 (phosphatidylethanolamine, n-C14:0) (periplasm) (PLIPA1E140pp)
   H2O + Phosphatidylethanolamine (ditetradecanoyl, n-C14:0) -> 2-Acyl-sn-glycero-3-phosphoethanolamine (n-C14:0) + H+ + Tetradecanoate (n-C14:0)  (periplasm)

82. Phospholipase A1 (phosphatidylethanolamine, n-C14:1) (periplasm) (PLIPA1E141pp)
   H2O + Phosphatidylethanolamine (ditetradec-7-enoyl, n-C14:1) -> 2-Acyl-sn-glycero-3-phosphoethanolamine (n-C14:1) + H+ + Tetradecenoate (n-C14:1)  (periplasm)

83. Phospholipase A1 (phosphatidylethanolamine, n-C16:0) (periplasm) (PLIPA1E160pp), EC 3.1.1.32
   H2O + Phosphatidylethanolamine (dihexadecanoyl, n-C16:0) -> 2-Acyl-sn-glycero-3-phosphoethanolamine (n-C16:0) + H+ + Hexadecanoate (n-C16:0)  (periplasm)

84. Phospholipase A1 (phosphatidylethanolamine, n-C16:1) (periplasm) (PLIPA1E161pp)
   H2O + Phosphatidylethanolamine (dihexadec-9enoyl, n-C16:1) -> 2-Acyl-sn-glycero-3-phosphoethanolamine (n-C16:1) + H+ + Hexadecenoate (n-C16:1)  (periplasm)

85. Phospholipase A1 (phosphatidylethanolamine, n-C18:0) (periplasm) (PLIPA1E180pp), EC 3.1.1.32
   H2O + Phosphatidylethanolamine (dioctadecanoyl, n-C18:0) -> 2-Acyl-sn-glycero-3-phosphoethanolamine (n-C18:0) + H+ + Octadecanoate (n-C18:0)  (periplasm)

86. Phospholipase A1 (phosphatidylethanolamine, n-C18:1) (periplasm) (PLIPA1E181pp)
   H2O + Phosphatidylethanolamine (dioctadec-11-enoyl, n-C18:1) -> 2-Acyl-sn-glycero-3-phosphoethanolamine (n-C18:1) + H+ + Octadecenoate (n-C18:1)  (periplasm)

87. Phospholipase A2 (phosphatidate, n-C12:0) (periplasm) (PLIPA2A120pp), EC 3.1.1.4
   H2O + 1,2-didodecanoyl-sn-glycerol 3-phosphate -> 1-dodecanoyl-sn-glycerol 3-phosphate + Dodecanoate (n-C12:0) + H+  (periplasm)

88. Lysophospholipase L1 (2-acylglycerophosphotidate, n-C12:0) (periplasm) (LPLIPAL1A120pp), EC 3.1.1.5
   1-dodecanoyl-sn-glycerol 3-phosphate + H2O -> Dodecanoate (n-C12:0) + Glycerol 3-phosphate + H+  (periplasm)

Genes: k141_20_28, k141_23_51, k141_0_153, k141_30_27, k141_0_200, k141_0_141, k141_24_8, k141_23_62, k141_30_16